Valine, leucine and isoleucine biosynthesis in Liquorilactobacillus mali KCTC 3596 = DSM 20444
Subsystem of Lactobacillus mali KCTC 3596 = DSM 20444 (Tjmoutinho/Lactobacillus), a genome-scale metabolic model of Liquorilactobacillus mali KCTC 3596 = DSM 20444. It holds 7 reactions and 5 genes.
The model file names no subsystems; reactions are grouped by the subsystem or pathway that their identifiers have in BiGG, VMH, KEGG or MetaCyc, so a group may be only a fragment of its pathway.

1. acetyl-CoA:3-methyl-2-oxobutanoate C-acetyltransferase (thioester-hydrolysing, carboxymethyl-forming), EC 2.3.3.13, 4.1.3.12
   H2O + Acetyl-CoA + 3-Methyl-2-oxobutanoate => CoA + H+ + 2-Isopropylmalate  (cytosol)
   Genes: 1046596_._4_._peg_._129

2. 2-Isopropylmalate hydro-lyase, EC 4.2.1.33
   2-Isopropylmalate <=> H2O + 2-Isopropylmaleate  (cytosol)
   Genes: 1046596_._4_._peg_._1909 or 1046596_._4_._peg_._1908 or (1046596_._4_._peg_._1908 and 1046596_._4_._peg_._1909)

3. 3-Isopropylmalate hydro-lyase, EC 4.2.1.33
   3-Isopropylmalate <=> H2O + 2-Isopropylmaleate  (cytosol)
   Genes: 1046596_._4_._peg_._1909 or 1046596_._4_._peg_._1908 or (1046596_._4_._peg_._1908 and 1046596_._4_._peg_._1909)

4. 3-Isopropylmalate:NAD+ oxidoreductase, EC 1.1.1.85
   NAD + 3-Isopropylmalate <=> NADH + H+ + 2-isopropyl-3-oxosuccinate  (cytosol)
   Genes: 1046596_._4_._peg_._1907 or 1046596_._4_._peg_._1907

5. 2-Oxo-4-methyl-3-carboxypentanoate decarboxylation
   H+ + 2-isopropyl-3-oxosuccinate => CO2 + 4MOP  (cytosol)
   Genes: 1046596_._4_._peg_._1907

6. (R)-2,3-Dihydroxy-3-methylpentanoate hydro-lyase, EC 4.2.1.9
   2,3-Dihydroxy-3-methylvalerate => H2O + 3MOP  (cytosol)
   Genes: 1046596_._4_._peg_._1732

7. (2R,3S)-3-methylmalate:NAD+ oxidoreductase, EC 1.1.1.85
   NADH + CO2 + 2-Oxobutyrate <=> NAD + D-erythro-3-Methylmalate  (cytosol)
   Genes: 1046596_._4_._peg_._1907